RA7 (SystemsBioinformatics/pub-data): L-histidine degradation I
Organism: Pseudomonas putida KT2440
3 reactions and 3 genes.

1. histidase (HISTIDINE-AMMONIA-LYASE-RXN), EC 4.3.1.3
   L-histidine → ammonium + urocanate  (system)
   Genes: PP_5032

2. urocanase (UROCANATE-HYDRATASE-RXN), EC 4.2.1.49
   urocanate + H2O → 4-imidazolone-5-propanoate  (system)
   Genes: PP_5033

3. imidazolonepropionase;imidazolone-5-propionate hydrolase;imidazole propionase (IMIDAZOLONEPROPIONASE-RXN), EC 3.5.2.7
   4-imidazolone-5-propanoate + H2O → N-formimino-L-glutamate  (system)
   Genes: PP_5030
   Evidence: PMID 16990261